One subsystem of 431947.7 (emmamglass/PATHGENN), a genome-scale metabolic model of Porphyromonas gingivalis ATCC 33277: 3 reactions and 5 genes.
The model file names no subsystems; reactions are grouped by the subsystem or pathway that their identifiers have in BiGG, VMH, KEGG or MetaCyc, so a group may be only a fragment of its pathway.
Gene identifiers with a prefix, such as pgn:PGN_2032, appear to be sequence matches in KEGG and can belong to other species.

1. Digalactosylceramide galactohydrolase, EC 3.2.1.22
   Digalactosylceramide + H2O ⇌ beta D-Galactose + Cerebroside  (cytosol)
   Genes: pgn:PGN_2032

2. Acylneuraminyl hydrolase, EC 3.2.1.18
   Cerebroside + 5-acetamido-3,5-dideoxy-D-glycero-beta-D-galacto-non-2-ulopyranosonate ⇌ GM4 + H2O  (cytosol)
   Genes: pgn:PGN_1608

3. R06099, EC 3.2.1.23
   LacCer + H2O ⇌ Glucocerebroside + alpha-D-Galactose  (cytosol)
   Genes: alus:STSP2_02529 or pgn:PGN_0701 or pgn:PGN_1045

Genes: pgn:PGN_1608, pgn:PGN_2032, alus:STSP2_02529, pgn:PGN_0701, pgn:PGN_1045

Subsystem: Sphingolipid metabolism